One subsystem of blankName (saracardoso/Metabolic_Models), a genome-scale metabolic model of Homo sapiens: 1497 reactions.

- H+ [extracellular] + inositol-1-phosphate [extracellular] <=> H+ [cytosol] + inositol-1-phosphate [cytosol]. Transport of Myo-Inositol 1-Phosphate, Proton Symport, no gene assigned. PMID 8145081.
Boundary reactions, extracellular, both ways: benzo[a]pyrene; naphthalene; aflatoxin B1; trichloroethene; bromobenzene; 7,12-dimethylbenz[a]anthracene; 4-(n-nitrosomethylamino)-1-(3-pyridyl)-1-butanone; 1-nitronaphthalene; 1,1-dichloroethylene; 1,2-dibromoethane; TAG-extraction; propanoate; butyrate; valeric acid; hexanoic acid; octanoic acid; nonanoic acid; decanoic acid; glucose; linoleate; linolenate; phytanic acid; histidine; isoleucine; leucine; lysine; methionine; phenylalanine; threonine; tryptophan; valine; H2O; O2; HDL; chylomicron remnant; VLDL remnant; LDL remnant; CO2; alanine; asparagine; glutamine; tyrosine; cysteine; arginine; glycine; proline; serine; aspartate; glutamate; Pi; NH3; sulfate; urate; Fe2+; HCO3-; H+; choline; ethanolamine; glycerol; acetate; ornithine; sulfite; methylimidazoleacetic acid; 4-aminobutyrate; dopamine; noradrenaline; 5-hydroxy-L-tryptophan; adrenaline; Fe3+; D-aspartate; D-alanine; ethanol; 5-formyl-THF; lactose; H2S; 1-methylnicotinamide; thiamin-PPP; heme; dihydroneopterin; biotin; biocytin; keratan sulfate I; keratan sulfate I, degradation product 1; keratan sulfate II (core 2-linked); keratan sulfate II (core 4-linked); chondroitin sulfate B - dermatan sulfate (IdoA2S-GalNAc4S) proteoglycan; chondroitin sulfate C (GalNAc6S-GlcA) proteoglycan; chondroitin sulfate D (GlcNAc6S-GlcA2S) proteoglycan; chondroitin sulfate E (GalNAc4,6diS-GlcA) proteoglycan; hyaluronate; de-Fuc form of PA6; PA6; n2m2nmasn; sialyl-Tn antigen; disialyl-T antigen; estradiol-17beta 3-glucuronide; sarcosine; acetoacetate; pyruvate; (R)-3-hydroxybutanoate; L-lactate; D-lactate; mannose; xylitol; fructose; galactose; ADP-ribose; nicotinate; riboflavin; pyridoxine; pantothenate; folate; retinol; iodide; nitrite; chloride; alpha-tocopherol; alpha-tocotrienol; gamma-tocopherol; ITP; dITP; ascorbate; thiamin; hydrogen-cyanide; homoserine; leukotriene F4; oxalate; lipoic acid; glucosamine; 1-organyl-2-lyso-sn-glycero-3-phosphocholine; citrulline; D-xylose; glycophosphatidylinositol-(GPI)-anchored-protein-precursor; 10-formyl-THF; 10-formyl-THF-glu(7); 13-cis-retinoyl-glucuronide; 24R,25-dihyoxyvitamin D2; 25-hydroxyvitamin D2; calcidiol; 2-hydroxybutyrate; 2-methylcitrate; 3,4-dihydroxyphenylethyleneglycol; L-dopa; cGMP; L-3-amino-isobutanoate; D-3-amino-isobutanoate; 4-hydroxy-debrisoquine; 4-hydroxyphenylacetate; isocaproic-aldehyde; 4-pyridoxate.
Boundary reactions, extracellular, both ways: 5-alpha-dihydrotestosterone; 5alpha-dihydrotestosterone-glucuronide; 5-hydroxy-omeprazole; 5-methyl-THF; heptaglutamyl-folate(DHF); heptaglutamyl-folate(THF); L-arabitol; acetaldehyde; acetone; disialylgalactosylgloboside; adenine; adenosine; ADP; ADP-ribose-2-phosphate; etiocholan-3alpha-ol-17-one 3-glucuronide; 1-alkyl-2-lysoglycerol-3-phosphocholine; AKG; beta-alanine; aldosterone; AMP; androsterone; androsterone-glucuronide; antipyrine; 20alpha-hydroxy-4-pregnen-3-one; aquacob(III)alamin; L-arabinose; bilirubin-bisglucuronoside; bilirubin; cAMP; beta-carotene; (-)-trans-carveol; cys-gly; cholate; glycocholate; taurocholate; glycochenodeoxycholate; taurochenodeoxycholate; cholesterol; citrate; CMP; CO; creatine; cytosine; L-carnitine; cortisol; corticosterone; cytidine; deoxycytidine; debrisoquin; dehydroascorbic acid; dehydroepiandrosterone sulfate; dihydrofolate; edaravone; dopamine-3-O-sulfate; deoxyuridine; aflatoxin B1-exo-8,9-epoxide; estradiol-17beta; 16-glucuronide-estriol; estrone 3-sulfate; formate; III3Fuc-nLc6Cer; IV3Neu5Ac,III4Fuc-Lc4Cer; fucfucfucgalacglc13galacglcgal14acglcgalgluside heparan sulfate; 6-deoxy-L-galactose; globoside; GD1c; GDP; betaine; glycerate; GMP; GP1calpha; GQ1b; GQ1balpha; guanosine; GSSG; GSH; GTP; H2O2; 4-hydroxy-17beta-estradiol; hypoxanthine; IMP; inositol; inosine; cystine; leukotriene A4; leukotriene B4; leukotriene C4; LTD4; leukotriene E4; limonene; maltose; methanol; L-metanephrine; methylglyoxal; NAD+; NADP+; nicotinamide; NO; norepinephrine sulfate; 9-O-acetylated-GD3; 9-O-acetylated-GT3; omeprazole; (1R,2S)-naphthalene 1,2-oxide; phenylacetylglutamine; progesterone; prostaglandin D2; prostaglandin E1; prostaglandin E2; prostaglandin F2alpha; pyridoxamine; pyridoxal; ribitol; retinoate; retinoyl-glucuronide; ribose; sphinganine-1-phosphate; sphingosine-1-phosphate; serotonin; succinate; sucrose; D-tagatose; taurine; thiocyanate; THF; thymidine; thyroxine; triiodothyronine; testosterone; testosterone glucuronide; thiosulfate; thromboxane A2; UDP; UMP; uracil; urea; uridine; UTP; vitamin D2; vitamin D3; 19-hydroxytestosterone; galactosylglycerol; XTP; estriol; etiocholanolone; D-ornithine; D-arginine; ADP-glucose; ADP-mannose; D-ribulose; creatinine.
Boundary reactions, extracellular, both ways: glucose-1,6-bisphosphate; L-iduronic acid; D-glucitol; G00032; orotate; pyridoxal-phosphate; xanthurenate; homovanillate; V3(NeuAc)2-Gb5Cer; coproporphyrin I; coproporphyrin III; gpi_sig; dgpi_prot heparan sulfate; dem2emgacpail_prot heparan sulfate; 3-deoxy-D-glycero-D-galacto-2-nonulosonic acid; mem2emgacpail_prot heparan sulfate; m3gacpail_prot heparan sulfate; spermine; dolichol; glycogen; adrenic acid; eicosanoate; arachidonate; ATP; DPA; DHA; 1,2-diacylglycerol-LD-TAG pool; dihomo-gamma-linolenate; omega-3-arachidonic acid; elaidate; (S)-Glycerate; palmitate; palmitolate; cerotic acid; histamine; margaric acid; lignocerate; gamma-linolenate; 2-lysolecithin pool; 1-acylglycerol-3P pool; nervonic acid; stearate; oleate; PC-LD pool; PG-CL pool; Phytanate; PS-LD pool; pentadecylic acid; retinyl-ester; stearidonic acid; TAG-VLDL pool; (6Z,9Z,12Z,15Z,18Z,21Z)-THA; (9Z,12Z,15Z,18Z,21Z)-TPA; (6Z,9Z,12Z,15Z,18Z)-TPA; (9Z,12Z,15Z,18Z)-TTA; EPA; myristic acid; cis-vaccenic acid; cholesterol-ester pool; CTP; dGMP; dGTP; glycerone; DHAP; FAD; formaldehyde; glucose-1-phosphate; 3-ketolactose; uroporphyrinogen I; coproporphyrinogen I; GM2; GM1; PRPP; UDP-glucose; CDP; antitrypsin; apoA1; MAM00186s; chitobiose; Chenodeoxycholate; taurolithocholate; glycolithocholate; tauroursodeoxycholate; glycoursodeoxycholate; sulfochenodeoxycholate; lithocholate; ursodeoxycholate; sulfoglycolithocholate; sulfotaurolithocholate; prostaglandin A1; prostaglandin A2; prostaglandin B2; prostaglandin E3; prostaglandin F1alpha; hypothiocyanite; Cyanosulfurous Acid Anion; Cyanate; hypochlorite; nitryl-chloride; gamma-CEHC-glucuronide; gamma-carboxyethyl-hydroxychroman; ceramide pool; hepoxilin A3; 3-Hydroxy Butyryl Carnitine; 3-Hydroxydodecanoylcarnitine; 3-Hydroxydecanoylcarnitine; 3-Hydroxyhexadecenoylcarnitine; 3-Hydroxyhexadecanoylcarnitine; 3-Hydroxy-Isovaleryl Carnitine; 3-Hydroxyoctadecadienoylcarnitine; 3-Hydroxyoctadecanoyl Carnitine; 3-Hydroxy-Tetradecanoyl Carnitine; 3-Hydroxy Tetradecenoyl-7-Carnitine; 3-Hydroxy Trans7,10-Hexadecadienoyl Carnitine; 3-Hydroxy Trans5,8Tetradecadienoyl Carnitine; Decanoyl Carnitine; Sebacoyl Carnitine; Dodecanedioyl Carnitine; Hexadecanedioic Acid Mono-L-Carnitine Ester; O-butanoylcarnitine; Tiglyl Carnitine; Glutaryl Carnitine; Hexanoyl Carnitine; Adipoyl Carnitine; L-octanoylcarnitine; Suberyl Carnitine; cis-erucic acid; behenic acid; Docosanedioicacid; Isovaleryl Carnitine; trans-4-hydroxy-L-proline; carnosine; 3alpha,12alpha-dihydroxy-5beta-cholanate; Glycylsarcosine; Leucylleucine; taurodeoxycholate; FMN; ubiquinone; ubiquinol; 4-hydroxyphenylpyruvate; 3-methyl-2-oxobutyrate; 2-oxo-3-methylvalerate; 4-methyl-2-oxopentanoate; 5-methylthioadenosine; 5-oxoproline; SAH; anthranilate; 2-phospho-D-glycerate; 5-hydroxyindoleacetate; phosphocholine.
Boundary reactions, extracellular, both ways: L-cystathionine; dimethylglycine; ethanolamine-phosphate; sn-glycerol-3-PC; glyceraldehyde; guanidinoacetate; homocysteine; isocitrate; 4-hydroxy-2-quinolinecarboxylic acid; L-2-aminoadipate; kynurenine; PEP; quinolinate; xanthosine; 3-phospho-D-glycerate; 3-hydroxyanthranilate; UDP-glucuronate; 3-hydroxy-L-kynurenine; sn-glycerol-3-phosphate; argininosuccinate; O-acetylcarnitine; O-propanoylcarnitine; (6Z,9Z)-octadecadienoylcarnitine; octadecenoylcarnitine(5); stearoylcarnitine; L-palmitoylcarnitine; palmitoleoyl-carnitine; 8,9-EET; 12(S)-HPETE; 15(S)-HPETE; 15-Keto-Prostaglandin F2A; 4-hydroxyphenyllactate; 3-hydroxyisobutyrate; hydracrylate; 3-(3-Hydroxy-Phenyl)Propionate Hydroxy Derivative Glucuronide; 3-Methylhistidine; 4-acetamidobutanoate; gamma-butyrobetaine; dihydrothymine; 5,6-Dihydrouracil; provitamin D3; Acetyl-Glycine; N-acetylornithine; Adipic Acid; SAM; biliverdin; (S)-2-aminobutanoate; 13(S)-HPODE; 5(S)-HETE; prostaglandin J2; lipoxin A4; anandamide; 5,6-EET; 11,12-EET; 14,15-EET; 9(10)-EpOME; 12(13)-EpOME; 6-oxo-prostaglandin F1alpha; beta-hydroxy-beta-methylbutyrate; 3-O-methyldopa; 6-trans-LTB4; 15(S)-HETrE; 15-deoxy-PGD2; androsterone sulfate; 15(S)-HEPE; leukotriene B5; 14,15-DiHETE; cortisone; Dodecanedioic Acid; (9E)-octadecenoylcarnitine; methylmalonate; Hexadecanediocacid; homogentisate; Homocitrulline; hexanoyl-CoA; linoleic-carnitine; L-pipecolate; (R)-mevalonate; inositol-1-phosphate; L-hydroxylysine; Sebacicacid; Suberic Acid; N6,N6,N6-trimethyl-L-lysine; tetradecenoylcarnitine(5); thromboxane B2; urocanate; 10-HETE; 3-(3-Hydroxy-Phenyl)Propionate; 3-methoxytyramine; 5-aminolevulinate; D-Arabitol; allantoin; cis-gondoic acid; lauric acid; glycolate; phenylacetate; 3-phosphoserine; hippurate; benzoate; normetanephrine; 16alpha-hydroxyestrone; retinal; maltotetraose; L-Prolinylglycine; dihydrobiopterin; tetrahydrobiopterin; SM pool; L-Homocystine; F1alpha; N-acetylgalactosamine; N-acetylneuraminate; creatine-phosphate; azelaic acid; O-methylhippurate; 3alpha,7alpha-dihydroxy-5beta-cholestanate; 3alpha,7alpha,12alpha-trihydroxy-5beta-cholestanate; 7-Ketolithocholate; 2-oxobutyrate; D-gluconic acid; fumarate; Glycylleucine; Glycylproline; malate; PPi; indoleacetate; NH4+; galactitol; glucuronate; putrescine; spermidine; xanthine; 4-hydroxybenzoate; 3,4-dihydroxyphenylacetate; phenylpyruvate; tyramine; 2-hydroxyphenylacetate; lanosterol; vanillylmandelate; glyoxalate; isovalerylglycine; Succinylacetone; 2-Hydroxy-Isovalerate; 3-Hydroxy-3-Methyl-Glutarate; 3-Hydroxy-Glutarate; 3-Hydroxy-Adipate; 3-Hydroxy-Sebacic Acid; 3-Hydoxy-Suberic Acid; 4-Hydroxy-Butyrate; 7Z,10Z-Hexadecadienoic Acid; (Z,Z,Z)-7,10,13-Hexadecatrienoic Acid.
Boundary reactions, extracellular, both ways: Trans-Delta-2-Heptadecanoic Acid; 5,8,11,14,17-Eicosapentenoic Acid; N-acetyl-L-cysteine; 4-coumarate; 15(R)-HEPE; ecgonine-methyl ester; 12-hydroxy-arachidonate; 18-hydroxy-arachidonate; squalene; 5-guanidino-2-oxopentanoate; 4-androstene-3,17-dione; dehydroepiandrosterone; 5alpha-androstane-3,17-dione; 5alpha-androstane-3alpha,17beta-diol; estrone; 2-hydroxyestrone; 2-methoxyestradiol-17beta; 21-hydroxyallopregnanolone; 11-deoxycortisol; 11-deoxycorticosterone; pregnenolone; allopregnanolone; 17alpha-hydroxyprogesterone; 17alpha-hydroxypregnenolone; 5alpha-pregnane-3,20-dione; pregnenolone sulfate; 17alpha-hydroxypregnenolone sulfate; 24-hydroxycholesterol; 26-hydroxycholesterol; 25-hydroxycholesterol; desmosterol; cholesterol-sulfate; 3-iodo-L-tyrosine; 3,5-diiodo-L-tyrosine; 13-cis-retinoate; 9-cis-retinoate; 2,5-dihydroxybenzoate; 3,4-dihydroxymandelate; formyl-N-acetyl-5-methoxykynurenamine; peroxynitrite; (18R)-HEPE; 5(S)-HEPE; 5,15-DiHETE; 15-deoxy-prostaglandin J2; 11-dehydro-thromboxane B2; 4-hydroxy-2-nonenal; homocysteine-thiolactone; gamma-glutamyl-cysteine; N8-acetylspermidine; 5-methoxytryptophol; melatonin; 6-hydroxymelatonin; picolinic acid; N-methylsalsolinol; salsolinol; uroporphyrin I; N-methylhistamine; porphobilinogen; 1,3-diaminopropane; methylamine; propane-1,2-diol; L-xylulose; D-xylulose; malonic-dialdehyde; sphingosine; hexadecenoylcarnitine(9); imidazole-4-acetate; 5-hydroxytryptophol; 5,10-methylene-THF; protoporphyrin; aminoacetone; quinonoid dihydrobiopterin; sphinganine; selenomethionine; N1-acetylspermidine; calcitriol; pristanic acid; 12,13-hydroxyoctadec-9(z)-enoate; 9,10-hydroxyoctadec-12(Z)-enoate; fructose-1,6-bisphosphate; cocaine; 5-amino-2-oxopentanoic acid; apoC1; apoE; Dopamine 4-O-Sulphate; Dopamine-4-O-Glucuronide; Dopamine-3-O-Glucuronide; 5-S-glutathionyl-dopamine; GD3; glucosylceramide pool; GM3; CMP-N-acetylneuraminate; GD2; GD1a; 3,4-Dihydroxyphenylethanol; PI pool; 12(S)-HHT; 5-S-glutathionyl-L-dopa; Ganglioside Gm1; NADH; Ursodeoxycholic acid 3-sulfate; 3'-S-hydroxy-pravastatin; 3'-S-hydroxy-pravastatin-tetranor; allopurinol; desacyl dehydro-pravastatin; ibuprofen-R; oxypurinol; pravastatin; taurine conjugate of S-ibuprofen; 2-arachidonoylglycerol; TAG-chylomicron pool; fatty acid-chylomicron pool; 1-acylglycerol-chylomicron pool; fatty acid-VLDL pool; 1-acylglycerol-VLDL pool; (10Z)-heptadecenoic acid; (11Z,14Z)-eicosadienoic acid; (11Z,14Z,17Z)-eicosatrienoic acid; (13Z)-eicosenoic acid; (13Z,16Z)-docosadienoic acid; 10,13,16,19-docosatetraenoic acid; 10,13,16-docosatriynoic acid; 12,15,18,21-tetracosatetraenoic acid; 13,16,19-docosatrienoic acid; 8,11-eicosadienoic acid; 9-eicosenoic acid; 9-heptadecylenic acid; cis-cetoleic acid; henicosanoic acid; mead acid; nonadecylic acid; physeteric acid; tricosanoic acid; tridecylic acid; ximenic acid; bile-PC pool; retinyl palmitate; biomass; chenodiol; LacCer pool; steroids; xenobiotics; arachidonate derivatives; 1,2-diacylglycerol-LD-PC pool.
Boundary reactions, extracellular, closed by default: chylomicron; SMCFA-blood-pool; heptylic acid; undecylic acid; NEFA blood pool in; VLDL; LDL; HDL remnant; NEFA blood pool out; phospholipids extracellular pool; PNP; thiamin-P; heparan sulfate proteoglycan; chondroitin sulfate A (GalNAc4S-GlcA) proteoglycan; hyaluronan biosynthesis, precursor 1; LPL; gamma-tocotrienol; chitin-component; selenate; 2-acetyl-1-alkyl-sn-glycero-3-phosphocholine; 10-formyl-THF-glu(5); 10-formyl-THF-glu(6); fatty acid pool; (24R)-24,25-dihydroxycalciol; 4-nitrocatechol; 4-hydroxy-tolbutamide; 4-nitrophenyl-sulfate; 5alpha-dihydrotestosterone-sulfate; pentaglutamyl-folate(DHF); pentaglutamyl-folate(THF); hexaglutamyl-folate(DHF); 6beta-hydroxytestosterone; hexaglutamyl-folate(THF); type III A glycolipid; type IIIAb; N-acetylglucosamine; acetylcholine; sialyl(1,3)-sialyl(2,6)-galactosylgloboside; sialyl(2,3)-sialyl(2,6)-galactosylgloboside; 3,8-LD1; VI3NeuAc-nLc6Cer; alpha-pinene-oxide; (+)-alpha-pinene; bilirubin-monoglucuronoside; coumarin; deoxyadenosine; deoxyguanosine; digalactosylceramidesulfate; deoxyinosine; 2,6-dimethylheptanoyl-carnitine; deoxyribose; ebastine; hydroxylated-ebastine; estrone-glucuronide; glycolipid; fucacgalfucgalacglcgalgluside heparan sulfate; IV3NeuAc,III3Fuc-nLc4Cer; fucfuc132galacglcgal14acglcgalgluside heparan sulfate; fucfucfucgalacglcgal14acglcgalgluside heparan sulfate; lacto-N-fucopentaosyl-III-ceramide; fucgalfucgalacglcgalgluside heparan sulfate; fucosyl-galactosylgloboside; gal-glcnac-gal-globoside; galfuc12gal14acglcgalgluside heparan sulfate; galfucgalacglcgal14acglcgalgluside heparan sulfate; galgalfucfucgalacglcgalacglcgal14acglcgalgluside heparan sulfate; galgalgalthcrm heparan sulfate; GD1beta; (5-L-glutamyl)-L-amino acid; GP1c; GT1a; guanine; umbelliferone; 6-hydroxypaclitaxel; IDP; maltotriose; 3-mercaptolactate-cysteine-disulfide; nifedipine; hydroxy-nifedipine; O2-; hydroxide; [protein]-L-lysine; perillyl alcohol; (S)-3-sulfolactate; sphingosylphosphorylcholine; starch structure 1; starch structure 2; paclitaxel; thymine; tolbutamide; trehalose; 3,5,3-triiodothyronine-4-sulfate; testosterone sulfate; tyramine-O-sulfate; 12-hydroxydodecanoic acid; 14-hydroxytetradecanoic acid; 16-hydroxyhexadecanoic acid; maltodecaose; phenylacetylglycine; itaconate; hyodeoxycholate; glycodeoxycholate; 4-nitrophenyl-phosphate; 5-L-gamma-glutamyl; agmatine; G00022; G00086; N-acetyl-D-mannosamine; spermine dialdehyde; G00040; G00079; G00082; G00083; n5m2masn; glcnac-alpha-1,4-core 2; eumelanin; core 5; core 7; core 8; 4-hydroxyretinoic acid; albumin; Fatty Acid 9-Cis-Retinol; ceramide-1P pool; (4Z,7Z,10Z,13Z,16Z)-DPA; Ley Glycolipid; Leb Glycolipid; glycogenin G4G7; Glycogen, Structure 4 (Glycogenin-1,6-{2[1,4-Glc], [1,4-Glc]}); Glycogen, Structure 5 (Glycogenin-2[1,4-Glc]); (6Z,9Z)-octadecadienoic acid; PE-LD pool; cholest-5-ene-3beta,7alpha,24(S)-triol; cholest-5-ene-3beta,7alpha,25-triol; cholest-5-ene-3beta,7alpha,27-triol; 4-aminobutanal; 6-[(1S,2R)-1,2-dihydroxy-3-triphosphooxypropyl]-7,8-dihydropterin; dTMP; dTTP; isomaltose; 3-keto-beta-D-galactose; lactose-6-phosphate; gamma-glutamyl-beta-cyanoalanine; gamma-glutamyl-3-aminopropiononitrile; prostaglandin H2; prostaglandin I2; dTDP; L-3-cyanoalanine; antichymotrypsin; fibrinogen; haptoglobin.
Boundary reactions, extracellular, closed by default: plasminogen; prothrombin; reverse triiodthyronine; prostaglandin B1; prostaglandin C1; prostaglandin C2; prostaglandin G2; malonyl-CoA; eicosanoyl-CoA; CoA; 3-oxodocosanoyl-CoA; spermine monoaldehyde; spermidine monoaldehyde 2; spermidine dialdehyde; spermidine monoaldehyde 1; maltopentaose; beta-casomorphin; beta-casomorphin (1-6); neocasomorphin; neocasomorphin (1-5); apelin-13; apelin-(1-12); maltoheptaose; maltononaose; 2,3-cyclic-UMP; 3-UMP; kinetensin; kinetensin 1-7; kinetensin 1-8; neuromedin N; neuromedin N(1-4); kinetensin 1-3; kinetensin 4-8; N-acetyl-seryl-aspartyl-lysyl-proline; N-acetyl-seryl-aspartate; lysyl-proline; UDP-galactose; D-galactosyl-N-acylsphingosine; alloxan; alpha-CEHC-glucuronide; 3-carboxy-alpha-chromanol; Malonyl Carnitine; Succinyl Carnitine; Lauroyl Carnitine; Tetradecadienoyl Carnitine; D-alanyl-D-alanine; Beta-Glucans; Beta Glucan-Glycocholate Complex; Beta Glucan-Taurocholic Acid Complex; Beta Glucan-Taurodeoxycholic Acid Complex; Glycyl-Glycine; Gums; Guar Gum-Deoxyxholic Acid Complex; Guar Gum-Glycocholate Complex; Guar Gum-Taurocholic Acid Complex; Leucyl-Glycine; Pectin; Pectin-Deoxycholic Acid Complex; Pectin-Glycocholate Complex; Pectin-Taurocholic Acid Complex; Psyllium; Psillium-Glycocholic Acid Complex; Psyllium-Taurocholic Acid Complex; Psyllium-Taurodeoxycholic Acid Complex; S-Sulfo-L-Cysteine; cysteamine; dephospho-CoA; hypotaurine; phosphopantetheine; pantetheine; AICAR; N-carbamoyl-L-aspartate; 3-ureidopropionate; dCMP; xanthosine-5-phosphate; nicotinate ribonucleotide; orotidine-5-phosphate; 3-Methyl-Thio-Propionate; 21-hydroxypregnenolone; 2-oxoadipate; 3-ureidoisobutyrate; 5(S)-HPETE; Acetyl-L-Lysine; Acetyl-Threonine; 2-Hydroxyadipic Acid; 19-Hydroxyandrost-4-Ene-3,17-Dione; N-acetylmethionine; lipoxin B4; N-acetyl-L-alanine; N-acetyl-L-asparagine; 5,12,20-TriHETE; N-formimino-L-glutamate; homocarnosine; 20-COOH-LTB4; 20-OH-LTB4; N-acetyl-L-aspartate; N-(omega)-hydroxyarginine; saccharopine; Cia-5,8, Tetradecadienoic Acid; threonate; 1-Vaccenoyl-Cholesterol, Cholesterol-Ester (18:1, Delta 11); 1-Linoleoyl-Cholesterol, Cholesterol-Ester (18:2, Delta 9, 12); 1-Gamma-Linolenoyl-Cholesterol, Cholesterol-Ester (18:3, Delta 6, 9, 12); Cholesteryl Arachidonate, Cholesterol-Ester (20:4, Delta 5,8,11,14); 1-Timnodnoyl-Cholesterol, Cholesterol-Ester (20:5, Delta 5,8,11,14,17); Cholesteryl Docosahexanoate, Cholesterol-Ester (22:6, Delta 4,7,10,13,16,19); Acetyl Isoleucine (Chemspider Id: 9964364); N-Acetylleucine; Acetylhomoserine; Phenylacetylglycine_phacgly; N-acetyl-L-glutamate; Glycerol 2-Phosphate; L-cysteate; OAA; Phenyllactate; (9E)-tetradecenoic acid; P-Cresol; P-Cresol Sulfate; Alanyl-Arginyl-Cysteine; Alanyl-Arginyl-Glycine; Alanyl-Asparaginyl-Leucine; Alanyl-Glycyl-Lysine; Alanyl-Histidyl-Alanine; Alanyl-Lysine-Threonine; Arginyl-Alanyl-Alanine; Arginyl-Alanine-Phenylalanine; Arginyl-Alanyl-Threonine; Arginyl-Arginine; Arginyl-Arginyl-Lysine; Arginyl-Arginyl-Metheonine; Arginyl-Cystinyl-Glycine; Arginyl-Cystinyl-Serine; Arginyl-Glutamyl-Glutamate; Arginyl-Glutamyl-Proline; Arginyl-Glycyl-Glycine; Arginyl-Histidyl-Threonine; Arginyl-Leucyl-Phenylalanine; Arginyl-Lysyl-Aspartate; Arginyl-Phenylalanine-Arginine; Arginyl-Prolyl-Methionine; Arginyl-Prolyl-Threonine; Arginyl-Seryl-Serine; Argtyrval; Arginyl-Valyl-Cysteine; Arginyl-Valyl-Tryptophan; Asparaginyl-Asparaginyl-Arginine; Asparaginyl-Cysteinyl-Cysteine; Asparaginyl-Methionyl-Proline; Asparaginyl-Phenylalanyl-Aspartate; Asparaginyl-Phenylalanyl-Cysteine.
Boundary reactions, extracellular, closed by default: Asparaginyl-Tyrosyl-Glycine; Asparaginyl-Tyrosyl-Phenylalanine; Asparaginyl-Tyrosyl-Threonine; Asparaginyl-Alanyl-Arginine; Aspartyl-Asparaginyl-Glutamate; Aspartyl-Glutamate; Aspartyl-Glutamyl-Proline; Aspartyl-Glutamyl-Tryptophan; Aspartyl-Histidyl-Cysteine; Aspartyl-Histidyl-Proline; Aspartyl-Lysyl-Glutamate; Aspartyl-Lysyl-Histidine; Aspartyl-Methionyl-Aspartate; Aspartyl-Prolyl-Lysine; Aspartyl-Valyl-Asparagine; Cystyl-Asparaginyl-Methionine; Cystyl-Aspartyl-Phenylalanine; Cystyl-Cysteine; Cystyl-Glutaminyl-Methionine; Cystyl-Glutamyl-Histidine; Cystyl-Glutamyl-Tryptophan; Cystyl-Leucyl-Threonine; Cystyl-Seryl-Methionine; Cystyl-Tyrosyl-Asparagine; Glutaminyl-Asparaginyl-Glutamine; Glutaminyl-Histidyl-Histidine; Glutaminyl-Histidyl-Lysine; Glutaminyl-Lysyl-Lysine; Glutaminyl-Lysyl-Tryptophan; Glutaminyl-Prolyl-Glutamate; Glutaminyl-Tryptophanyl-Glutamate; Glutaminyl-Tyrosyl-Leucine; Glutaminyl-Arginyl-Leucine; Glutaminyl-Asparaginyl-Leucine; Glutamyl-Glutamate; Glutamyl-Isoleucyl-Lysine; Glutamyl-Leucine; Glutamyl-Methionine; Glutamyl-Methioninyl-Histidine; Glutamyl-Threonine; Glutamyl-Threonyl-Lysine; Glutamyl-Tryptophanyl-Alanine; Glycyl-Histidyl-Asparagine; Glycyl-Histidyl-Lysine; Glycyl-Lysyl-Cysteine; Glycyl-Lysyl-Phenylalanine; Glycyl-Tyrosyl-Lysine; Glycyl-Valyl-Histidine; Histidyl-Arginyl-Cysteine; Histidyl-Arginyl-Serine; Histidyl-Aspartate; Histidyl-Cystyl-Cysteine; Histidyl-Glutaminyl-Alanine; Histidyl-Glutamate; Histidyl-Glutamyl-Glutamine; Histidyl-Lysyl-Lysine; Histidyl-Histidyl-Lysine; Histidyl-Lysyl-Alanine; Histidyl-Lysyl-Glutamate; Histidyl-Lysyl-Isoleucine; Histidyl-Lysyl-Threonine; Histidyl-Lysyl-Valine; Histidyl-Methionine; Histidyl-Methionyl-Glutamine; Histidyl-Phenylalanyl-Arginine; Histidyl-Prolyl-Lysine; Histidyl-Tryptophanyl-Histidine; Isoleucyl-Arginyl-Isoleucine; Isoleucyl-Asparaginyl-Histidine; Isolecyl-Aspartate; Isolecyl-Glutaminyl-Glutamate; Isolecyl-Glycyl-Arginine; Isolecyl-Prolyl-Lysine; Isolecyl-Seryl-Arginine; Isolecyl-Tryptophanyl-Tyrosine; Leucyl-Alanyl-Arginine; Leucyl-Asparaginyl-Aspartate; Leucyl-Aspartyl-Lysine; Leucyl-Leucyl-Tryptophan; Leucyl-Proline; Leucyl-Prolyl-Arginine; Leucyl-Seryl-Tryptophan; Leucyl-Tryptophan; Leucyl-Tryptophanyl-Arginine; Leucyl-Tyrosyl-Tyrosine; Leucyl-Valine; Lysyl-Arginyl-Leucine; Lysyl-Cysteinyl-Histidine; Lysyl-Glutaminyl-Phenylalanine; Lysyl-Glutamyl-Glutamate; Lysyl-Lysyl-Lysine; Lysyl-Phenylalanyl-Isoleucine; Lysyl-Tryptophanyl-Arginine; Lysyl-Tyrosyl-Isoleucine; Lysyl-Valyl-Phenylalanine; Lysyl-Valyl-Tryptophan; Methionyl-Arginyl-Leucine; Methionyl-Asparaginyl-Tyrosine; Methionyl-Glutaminyl-Tyrosine; Methionyl-Glycyl-Arginine; Methionyl-Histidyl-Lysine; Methionyl-Methionyl-Isoleucine; Methionyl-Phenylalanyl-Arginine; Methionyl-Tryptophanyl-Phenylalanine; Phenylalanyl-Asparaginyl-Methionine; Phenylalanyl-Aspartate; Phenylalanyl-Glutaminyl-Phenylalanine; Phenylalanyl-Leucine; Phenylalanyl-Leucyl-Aspartate; Phenylalanyl-Leucyl-Histidine; Phenylalanyl-Lysyl-Alanine; Phenylalanyl-Lysyl-Proline; Phenylalanyl-Phenylalanine; Phenylalanyl-Phenylalaninyl-Asparagine; Phenylalanyl-Phenylalaninyl-Threonine; Phenylalanyl-Prolyl-Arginine; Phenylalanyl-Seryl-Tryptophan; Phenylalanyl-Threonyl-Lysine; Phenylalanyl-Tryptophanyl-Leucine; Phenylalanyl-Tyrosine; Phenylalanyl-Tyrosinyl-Glutamine; Phenylalanyl-Tyrosinyl-Lysine; Prolyl-Arginyl-Aspartate; Prolyl-Arginyl-Cysteine; Prolyl-Asparaginyl-Cysteine; Prolyl-Cysteine; Prolyl-Glutaminyl-Proline; Prolyl-Glutamatsyl-Lysine; Prolyl-Histidine; Prolyl-Histidyl-Tyrosine; Prolyl-Leucyl-Arginine; Prolyl-Lysyl-Proline; Prolyl-Phenylalanine; Prolyl-Prolyl-Arginine; Prolyl-Prolyl-Proline; Prolyl-Tryptophanyl-Lysine; Prolyl-Tryptophanyl-Threonine; Prolyl-Valyl-Glutamine; Seryl-Arginyl-Alanine; Seryl-Arginyl-Tryptophan; Seryl-Cysteinyl-Arginine; Seryl-Glycyl-Glutamate; Seryl-Lysyl-Histidine; Seryl-Phenylalanyl-Lysine; Seryl-Tryptophanyl-Histidine; Threonyl-Arginyl-Tyrosine; Threonyl-Asparaginyl-Tyrosine; Threonyl-Glutaminyl-Glutamate; Threonyl-Glutaminyl-Tyrosine; Threonyl-Histidinyl-Histidine.
Boundary reactions, extracellular, closed by default: Threonyl-Isoleucyl-Arginine; Threonyl-Methionyl-Arginine; Threonyl-Phenylalanyl-Arginine; Threonyl-Seryl-Arginine; Threonyl-Threonyl-Arginine; Threonyl-Tyrosyl-Methionine; Tryptophanyl-Alanyl-Proline; Tryptophanyl-Arginyl-Alanine; Tryptophanyl-Aspartyl-Aspartate; Tryptophanyl-Glutaminyl-Glutamine; Tryptophanyl-Glutamyl-Glycine; Tryptophanyl-Glutamyl-Leucine; Tryptophanyl-Glutamyl-Proline; Tryptophanyl-Glutamyl-Tyrosine; Tryptophanyl-Glycyl-Leucine; Tryptophanyl-Glycyl-Phenylalanine; Tryptophanyl-Glycyl-Valine; Tryptophanyl-Histidyl-Methionine; Tryptophanyl-Isoleucyl-Lysine; Tryptophanyl-Isoleucyl-Tryptophan; Tryptophanyl-Leucyl-Valine; Tryptophanyl-Lysine; Tryptophanyl-Methionyl-Arginine; Tryptophanyl-Methionyl-Valine; Tryptophanyl-Phenylalanine; Tryptophanyl-Prolyl-Glycine; Tryptophanyl-Prolyl-Leucine; Tryptophanyl-Prolyl-Valine; Tryptophanyl-Seryl-Tyrosine; Tryptophanyl-Threonyl-Glutamate; Tryptophanyl-Threonyl-Isoleucine; Tryptophanyl-Threonyl-Tyrosine; Tryptophanyl-Tyrosyl-Glutamine; Tryptophanyl-Tyrosyl-Tyrosine; Tryptophanyl-Valyl-Aspartate; Tyrosyl-Alanine; Tyrosyl-Alaninyl-Phenylalanine; Tyrosyl-Arginyl-Glutamate; Tyrosyl-Arginyl-Serine; Tyrosyl-Aspartyl-Arginine; Tyrosyl-Cysteinyl-Glycine; Tyrosyl-Cysteinyl-Threonine; Tyrosyl-Glutamate; Tyrosyl-Leucyl-Arginine; Tyrosyl-Phenylalanyl-Tyrosine; Tyrosyl-Threonine; Tyrosyl-Tryptophanyl-Phenylalanine; Tyrosyl-Tyrosine; Tyrosyl-Valyl-Methionine; Valyl-Arginyl-Glycine; Valyl-Histidyl-Asparagine; Valyl-Leucyl-Phenylalanine; Valyl-Lysyl-Tyrosine; Valyl-Phenylalanyl-Arginine; Valyl-Prolyl-Tryptophan; Valyl-Seryl-Arginine; Valyl-Tryptophanyl-Phenylalanine; Valyl-Tryptophanyl-Valine; Valyl-Valine; Tryptophanyl-Glycyl-Aspartate; Hexanoate (N-C6:0); core 4; glcnac-alpha-1,4-core 1; de-Fuc form of PA6 (wo peptide linkage); cis-aconitate; glycogenin G4G4; 5beta-cholestane-3alpha,7alpha,26-triol; 7alpha-hydroxycholest-4-en-3-one; 7alpha,12alpha-dihydroxycholest-4-en-3-one; Glycyl-Phenylalanine; D-glucarate; maltohexaose; 2-methylbutyrylglycine; 3-methylcrotonoylglycine; N-Acetyl-Tyrosine; Vanil-Lactate; N-Acetylvanilalanine; 2-Hydroxy-3-Methyl-Valerate; 2-Methyl-3-Hydroxy-Butyrate; 2-Methyl-3-Hydroxy-Valerate; 3-Methyl-Glutaconate; 3-Methyl-Glutarate; Propionyl-Glycine; Mevalonate-Lactone; Tiglyl Glycine; Glutaconate; 3-Hydroxyisovaleric Acid; 5-Hydroxyhexanoic Acid; 7-Hydroxy-Octanoate; Ethylmalonic Acid; Hexanoyl-Glycine; Methyl-Succinate; Suberyl-Glycine; Trans,Cis,Cis-2,11,14-Eicosatrienoic Acid; isobutyrylglycine; succinate semialdehyde; 16alpha-hydroxydehydroepiandrosterone; 2-hydroxyestradiol-17beta; 2-methoxyestrone; cholesterol-ester-palm; tryptamine; S-adenosylmethioninamine; apoB100; apoC2; apoC3; 4-S-Glutathionyl-5,6-Dihydroxyindoline; 5-S-Cysteinyldopamine; 6,7-dihydroxy-1,2,3,4-tetrahydroisoquinoline; 1,2-dehydrosalsolinol; 5-S-Cysteinylglycine Dopa; 5-S-cysteinyldopa; Galactosyl Glucosyl Ceramide; GA1; GM1b; GD1b; GT1b; 3-Dehydrochenodeoxychollyc acid; 7oxo-3alpha-hydroxy-5beta-cholan-24-oic acid; 3-Dehydrocholic acid; 3oxo-7alpha,12alpha-Dihydroxy-5beta-cholan-24-oic acid; 3-dehydro-Deoxycholate; 3-dehydro-Lithocholate; Cholic acid-24glucuronide, CA-24G; Cholic acid 3-sulfate; Chenodeoxycholic acid-24glucuronide, CDCA-24G; Chenodeoxycholic acid-3glucuronide, CDCA-3G; Deoxycholic acid-24glucuronide, CDA-24G; Deoxycholic acid-3glucuronide, CDA-3G; Deoxycholic acid 3-sulfate; Glycocholic acid 3-sulfate; Glycochenodeoxycholic acid 3-sulfate; Glycodeoxycholic acid 3-sulfate; Glycoursodeoxycholic acid 3-sulfate; Hyocholic acid-24glucuronide, HCA-24G; Hyocholic acid-6glucuronide, HCA-6G; Hyodeoxycholic acid-24glucuronide, HDCA-24G; Hyodeoxycholic acid-6glucuronide, HDCA-6G; Hyocholic acid; gamma-Muricholate; Lithocholic acid-24glucuronide, CDCA-24G; Lithocholic acid-3glucuronide, CDCA-3G; Lithocholic acid 3-sulfate; Taurocholic acid 3-sulfate; Taurochenodeoxycholic acid 3-sulfate; Taurodeoxycholic acid 3-sulfate; Taurohyocholic acid; N-(3alpha,6alpha,7alpha-Trihydroxy-5beta-cholan-24-oyl)taurine; Tauroursodeoxycholic acid 3-sulfate; 12-HT or M-VI, 12-hydroxy tacrolimus; 13,31-O-Didesmethyl-tacrolimus; 13-O-desmethyl tacrolimus, 13-DMT or M-I; 1,4-Dihydroxy-midazolam; 13,15-O-didesmethyl tacrolimus; 15,31-O-Didesmethyl-tacrolimus.
Boundary reactions, extracellular, closed by default: 15-DMT or M-III, 15-O-desmethyl tacrolimus; 1-hydroxy S-ibuprofen; 1-hydroxy S-ibuprofen-glucuronide; 1'-OH-midazolam-glucuronide; 1'-OH-midazolam; 2-hydroxy-atorvastatin-acid / ortho-hydroxy-atorvastatin acid; 2-hydroxy-atorvastatin-acyl-glucuronide; 2-hydroxy-atorvastatin-lactone / ortho-hydroxy-atorvastatin lactone; 2-hydroxy-atorvastatin-lactone-glucuronide; 2-hydroxy-R-ibuprofen; 2-hydroxy-S-ibuprofen; 2-hydroxy S-ibuprofen-glucuronide; 31-DMT or M-II, 31-O-desmethyl tacrolimus; 3'-alpha,5'beta-dihydroxy-pravastatin / 3'-alpha5'beta6'beta-trihydroxy pravastatin; 3',5'-dihydrodiol-simvastatin-lactone form; 3-hydroxy R-ibuprofen; 3-hydroxy S-ibuprofen; 3-hydroxy S-ibuprofen-glucuronide; 3''-hydroxy-lovastatin acid form; 3'-hydroxy-simvastatin-acid form; 3-alpha-iso-pravastatin; 3-hydroxy-acetaminophen; 4-beta-OH-gliclazide; 4-hydroxy-atorvastatin-acid / para-hydroxy-atorvastatin acid; 4-hydroxy-atorvastatin-lactone / para-hydroxy-atorvastatin lactone; 4-OH-midazolam-glucuronide; 4-OH-midazolam; 3-keto-5,6,-dihydroxy-pravastatin; 5,6-epoxy-3-alpha-iso-pravastatin; 5-hydroxy-fluvastatin; 5-hydroxy-fluvastatin-glucuronide; 6-alpha-OH-gliclazide; 6-beta-OH-gliclazide; 6-beta-OH-gliclazide-glucuronide; 6'-beta-carboxy-simvastatin-acid form; 6-epipravastatin; 6'-beta-hydroxy-lovastatin lactone form; 6'-beta-hydroxy-methyl-simvastatin-acid form; 6'-beta-hydroxy simvastatin acid; 6'-exomethylene-lovastatin-acid form; 6'-exomethylene-lovastatin lactone form; 6-hydroxy-fluvastatin; 6-hydroxy-fluvastatin-glucuronide; 7-alpha-OH-gliclazide; 7-beta-OH-gliclazide; 7-beta-OH-gliclazide-glucuronide; 7-hydroxy-3-alpha-iso-pravastatin; acetaminophen/paracetamol; Acetaminophen glucuronide; acetaminophen-glutathione-conjugate; AM19 (cyclosporine); AM1A4N (cyclosporine); AM1Ac (cyclosporine); AM1A (cyclosporine); AM1AL (cyclosporine); AM1c4N9 (cyclosporine); AM1c9 (cyclosporine); AM1c (cyclosporine); AM1c-glucuronide (cyclosporine); AM1 (cyclosporine); AM4N9 (cyclosporine); AM4N (cyclosporine); AM9 (cyclosporine); atorvastatin-acid; atorvastatin-lactone; R-carboxy ibuprofen; S-carboxy ibuprofen; S-carboxy ibuprofen glucuronide; carboxy-gliclazide; cerivastatin; cerivastatin-M1; cerivastatin-M23; cerivastatin-M24; cyclosporine; cyclosporine-sulphate; cysteine-conjugate-acetaminophen; deoxy-fluvastatin-dinor; N-desisopropyl-fluvastatin; dehydro-gliclazide; 31-O-Desmethyl,19-Hydroxy,37, 39-Epoxy-tacrolimus; fluvastatin; des-isopropyl-dihydro-fluvastatin-tetranor; des-isopropyl-dihydro-fluvastatin-tetranor-glucuronide; glucuronide-conjugate of 3-methoxy-acetaminophen; Gliclazide; glucuronide-thiomethyl-acetaminophen conjugate; ibuprofen-S; ibuprofen acyl glucuronide; 3'-hydroxy-iso-delta-4',5'-hydroxy acid form of lovastatin; Losartan-E3174/ losartan-M6; Losartan; Losartan-N1-glucuronide; Losartan-M1; Losartan-M2; Losartan-M4 (glucuronide derivative); Losartan-M5; Losartan-N2-glucuronide / Losartan-M7; lovastatin lactone form; Midazolam; Midazolam-glucuronide; acetaminophen-mercapturate-conjugate/N-acetyl-cysteine-acetaminophen; Methyl-hydroxy-gliclazide; N-desmethyl-rosuvastatin; acid metabolite of nifedipine; lactone form of nifedipine; Nitropyridine metabolite of nifedipine; hydroxy metabolite of nifedipine; oxypurinol-1-riboside; oxypurinol-7-riboside; des-isoproylpropionic-acid-fluvastatin; pitavastatin; pitavastatin-lactone; pitavastatin-M3; pravastatin glucuronide; rosuvastatin; rosuvastatin-5S-lactone; sulphate-conjugate-3-methoxy-acetaminophen; simvastatin lactone form; simvastatin dihydroxy acid form; sulphate-conjugate of thiomethyl-acetaminophen; sulphate-conjugate-acetaminophen; Tacrolimus; threo-isomer of fluvastain; trans-lactone-fluvastatin; Torasemide; Torasemide-M1; Torasemide-M3; Torasemide-M5; triol metabolite of pravastatin; thiomethyl-sulphoxide-acetaminophen-glucuronide; thiomethyl-sulphoxide-acetaminophen-sulphate; 1-alpha,25-dihydroxyvitamin D2; 1,2-diacylglycerol-chylomicron pool; 1,2-diacylglycerol-VLDL pool; fatty acid-uptake pool; (13Z)-octadecenoic acid; (7Z)-octadecenoic acid; (7Z)-tetradecenoic acid; 7-palmitoleic acid; carbonate; 20-hydroxy-arachidonate; N-formyl-L-glutamate; dehydrocholic acid; omega-muricholic acid; taurohyocholic acid; glycohyocholic acid; glycohyodeoxycholic acid; glycodehydrocholic acid; hyocholic acid; tauro-omega-muricholic acid.
Boundary reactions, extracellular, closed by default: taurodehydrocholic acid; tauro-hyodeoxycholic acid.

Subsystem: Exchange/demand reactions